Model Exported from COBRA Toolbox (emilpaulitz/PCM): MetaCyc:glycolysis IV
Organism: an organism or community that the file does not name
27 reactions and 16 genes.

1. Pyr kinase (PyrK_h_EXP_1), EC 2.7.1.40
   Adenosine 5-diphosphate + Phosphoenolpyruvate + H+, proton + 0.00453478 prot_G00245 + 0.00471312 prot_G00926 -> Adenosine 5-triphosphate + Pyruvate  (chloroplast)
   Genes: ATAre_1_1G38690 and ATAre_1_3G32040
   Rhea 18157, 18158; KEGG R00200; MetaNetX MNXR103371

2. ATP:D-fructose-6-phosphate 1-phosphotransferase (R00756_EXP_1), EC 2.7.1.11
   Adenosine 5-triphosphate + H+, proton + D-Fructose 6-phosphate + 0.446449 prot_G00539 -> Adenosine 5-diphosphate + Fructose 1,6-bisphosphate  (chloroplast)
   Genes: ATAre_1_2G21750
   Rhea 16109, 16110; KEGG R00756; MetaNetX MNXR145952

3. Pyr kinase (PyrK_h_EXP_2), EC 2.7.1.40
   Adenosine 5-diphosphate + Phosphoenolpyruvate + H+, proton + 0.00471312 prot_G00926 + 0.00459929 prot_G01527 -> Adenosine 5-triphosphate + Pyruvate  (chloroplast)
   Genes: ATAre_1_3G32040 and ATAre_1_5G50840
   Rhea 18157, 18158; KEGG R00200; MetaNetX MNXR103371

4. ATP:D-fructose-6-phosphate 1-phosphotransferase (R00756_EXP_2), EC 2.7.1.11
   Adenosine 5-triphosphate + H+, proton + D-Fructose 6-phosphate + 0.226505 prot_G01554 -> Adenosine 5-diphosphate + Fructose 1,6-bisphosphate  (chloroplast)
   Genes: ATAre_1_5G59320
   Rhea 16109, 16110; KEGG R00756; MetaNetX MNXR145952

5. ATP:3-phospho-D-glycerate 1-phosphotransferase (reversible) (R01512_REV_EXP_1), EC 2.7.2.3
   Adenosine 5-diphosphate + 3-Phospho-D-glyceroyl phosphate + 0.00435941 prot_G00121 -> Adenosine 5-triphosphate + 3-Phosphoglycerate  (chloroplast)
   Genes: ATAre_1_1G50000
   Rhea 14801, 14802; KEGG R01512; MetaNetX MNXR191159

6. ATP:3-phospho-D-glycerate 1-phosphotransferase (R01512_EXP_1), EC 2.7.2.3
   Adenosine 5-triphosphate + 3-Phosphoglycerate + 0.135518 prot_G00121 -> Adenosine 5-diphosphate + 3-Phospho-D-glyceroyl phosphate  (chloroplast)
   Genes: ATAre_1_1G50000
   Rhea 14801, 14802; KEGG R01512; MetaNetX MNXR191159

7. ATP:3-phospho-D-glycerate 1-phosphotransferase (reversible) (R01512_REV_EXP_2), EC 2.7.2.3
   Adenosine 5-diphosphate + 3-Phospho-D-glyceroyl phosphate + 0.00436922 prot_G00924 -> Adenosine 5-triphosphate + 3-Phosphoglycerate  (chloroplast)
   Genes: ATAre_1_3G21500
   Rhea 14801, 14802; KEGG R01512; MetaNetX MNXR191159

8. ATP:3-phospho-D-glycerate 1-phosphotransferase (R01512_EXP_2), EC 2.7.2.3
   Adenosine 5-triphosphate + 3-Phosphoglycerate + 0.135823 prot_G00924 -> Adenosine 5-diphosphate + 3-Phospho-D-glyceroyl phosphate  (chloroplast)
   Genes: ATAre_1_3G21500
   Rhea 14801, 14802; KEGG R01512; MetaNetX MNXR191159

9. D-glyceraldehyde-3-phosphate:NAD+ oxidoreductase (phosphorylating) (reversible) (R01061_REV_EXP_1), EC 1.2.1.12, 1.2.1.59
   NADH + H+, proton + 3-Phospho-D-glyceroyl phosphate + 0.140667 prot_G00242 -> Orthophosphate + Glyceraldehyde 3-phosphate + NAD+  (chloroplast)
   Genes: ATAre_1_1G25000
   Rhea 10300, 10301; KEGG R01061; MetaNetX MNXR191943

10. D-glyceraldehyde-3-phosphate aldose-ketose-isomerase (R01015), EC 5.3.1.1
   Glyceraldehyde 3-phosphate + 0.00227585 prot_G00463 -> glycerone phosphate  (chloroplast)
   Genes: ATAre_1_2G20640
   Rhea 18585, 18586; KEGG R01015; MetaNetX MNXR146574

11. D-glyceraldehyde-3-phosphate aldose-ketose-isomerase (reversible) (R01015_REV), EC 5.3.1.1
   glycerone phosphate + 0.00710571 prot_G00463 -> Glyceraldehyde 3-phosphate  (chloroplast)
   Genes: ATAre_1_2G20640
   Rhea 18585, 18586; KEGG R01015; MetaNetX MNXR146574

12. D-glyceraldehyde 3-phosphate:NADP+ oxidoreductase (R01058), EC 1.2.1.9, 1.2.1.90
   H2O, water + NADP+ + Glyceraldehyde 3-phosphate + 0.448197 prot_standard -> NADPH + 2 H+, proton + 3-Phosphoglycerate  (chloroplast)
   Rhea 14669, 14670; KEGG R01058; MetaNetX MNXR147145
   Note: Imported from aragem model, gpr from Uniprot

13. D-glyceraldehyde-3-phosphate:NAD+ oxidoreductase (phosphorylating) (reversible) (R01061_REV_EXP_2), EC 1.2.1.12, 1.2.1.59
   NADH + H+, proton + 3-Phospho-D-glyceroyl phosphate + 0.140475 prot_G00227 -> Orthophosphate + Glyceraldehyde 3-phosphate + NAD+  (chloroplast)
   Genes: ATAre_1_1G70380
   Rhea 10300, 10301; KEGG R01061; MetaNetX MNXR191943

14. D-glyceraldehyde-3-phosphate:NAD+ oxidoreductase (phosphorylating) (R01061_EXP_1), EC 1.2.1.12, 1.2.1.59
   Orthophosphate + Glyceraldehyde 3-phosphate + NAD+ + 0.0862292 prot_G00242 -> NADH + H+, proton + 3-Phospho-D-glyceroyl phosphate  (chloroplast)
   Genes: ATAre_1_1G25000
   Rhea 10300, 10301; KEGG R01061; MetaNetX MNXR191943

15. D-fructose-1,6-bisphosphate D-glyceraldehyde-3-phosphate-lyase (glycerone-phosphate-forming) (reversible) (R01068_REV_EXP_1), EC 4.1.2.13
   4 H+, proton + glycerone phosphate + Glyceraldehyde 3-phosphate + 1.22417 prot_G00621 -> Fructose 1,6-bisphosphate  (chloroplast)
   Genes: ATAre_1_2G10120
   Rhea 14729, 14730; KEGG R01068; MetaNetX MNXR153519

16. D-fructose-1,6-bisphosphate D-glyceraldehyde-3-phosphate-lyase (glycerone-phosphate-forming) (R01068_EXP_1), EC 4.1.2.13
   Fructose 1,6-bisphosphate + 0.151835 prot_G00621 -> 4 H+, proton + glycerone phosphate + Glyceraldehyde 3-phosphate  (chloroplast)
   Genes: ATAre_1_2G10120
   Rhea 14729, 14730; KEGG R01068; MetaNetX MNXR153519

17. D-fructose-1,6-bisphosphate D-glyceraldehyde-3-phosphate-lyase (glycerone-phosphate-forming) (reversible) (R01068_REV_EXP_2), EC 4.1.2.13
   4 H+, proton + glycerone phosphate + Glyceraldehyde 3-phosphate + 1.23965 prot_G00488 -> Fructose 1,6-bisphosphate  (chloroplast)
   Genes: ATAre_1_2G20810
   Rhea 14729, 14730; KEGG R01068; MetaNetX MNXR153519

18. D-fructose-1,6-bisphosphate D-glyceraldehyde-3-phosphate-lyase (glycerone-phosphate-forming) (R01068_EXP_2), EC 4.1.2.13
   Fructose 1,6-bisphosphate + 0.153755 prot_G00488 -> 4 H+, proton + glycerone phosphate + Glyceraldehyde 3-phosphate  (chloroplast)
   Genes: ATAre_1_2G20810
   Rhea 14729, 14730; KEGG R01068; MetaNetX MNXR153519

19. D-fructose-1,6-bisphosphate D-glyceraldehyde-3-phosphate-lyase (glycerone-phosphate-forming) (reversible) (R01068_REV_EXP_3), EC 4.1.2.13
   4 H+, proton + glycerone phosphate + Glyceraldehyde 3-phosphate + 1.24274 prot_G01188 -> Fructose 1,6-bisphosphate  (chloroplast)
   Genes: ATAre_1_4G45470
   Rhea 14729, 14730; KEGG R01068; MetaNetX MNXR153519

20. D-fructose-1,6-bisphosphate D-glyceraldehyde-3-phosphate-lyase (glycerone-phosphate-forming) (R01068_EXP_3), EC 4.1.2.13
   Fructose 1,6-bisphosphate + 0.154139 prot_G01188 -> 4 H+, proton + glycerone phosphate + Glyceraldehyde 3-phosphate  (chloroplast)
   Genes: ATAre_1_4G45470
   Rhea 14729, 14730; KEGG R01068; MetaNetX MNXR153519

21. D-glyceraldehyde-3-phosphate:NAD+ oxidoreductase (phosphorylating) (R01061_EXP_2), EC 1.2.1.12, 1.2.1.59
   Orthophosphate + Glyceraldehyde 3-phosphate + NAD+ + 0.0861111 prot_G00227 -> NADH + H+, proton + 3-Phospho-D-glyceroyl phosphate  (chloroplast)
   Genes: ATAre_1_1G70380
   Rhea 10300, 10301; KEGG R01061; MetaNetX MNXR191943

22. D-phosphoglycerate 2,3-phosphomutase (reversible) (R01518_REV_EXP_1), EC 5.4.2.11, 5.4.2.12
   3-Phosphoglycerate + 0.016403 prot_G00315 -> 2-Phosphoglycerate  (chloroplast)
   Genes: ATAre_1_1G30390
   Rhea 15901, 15902; KEGG R01518; MetaNetX MNXR102547

23. 2-phospho-D-glycerate hydro-lyase (phosphoenolpyruvate-forming) (R00658), EC 4.2.1.11
   2-Phosphoglycerate + 0.0517983 prot_G00224 -> H2O, water + Phosphoenolpyruvate  (chloroplast)
   Genes: ATAre_1_1G65240
   Rhea 10164, 10165; KEGG R00658; MetaNetX MNXR97932

24. 2-phospho-D-glycerate hydro-lyase (phosphoenolpyruvate-forming) (reversible) (R00658_REV), EC 4.2.1.11
   H2O, water + Phosphoenolpyruvate + 0.34968 prot_G00224 -> 2-Phosphoglycerate  (chloroplast)
   Genes: ATAre_1_1G65240
   Rhea 10164, 10165; KEGG R00658; MetaNetX MNXR97932

25. D-phosphoglycerate 2,3-phosphomutase (R01518_EXP_1), EC 5.4.2.11, 5.4.2.12
   2-Phosphoglycerate + 0.00271675 prot_G00315 -> 3-Phosphoglycerate  (chloroplast)
   Genes: ATAre_1_1G30390
   Rhea 15901, 15902; KEGG R01518; MetaNetX MNXR102547

26. D-phosphoglycerate 2,3-phosphomutase (reversible) (R01518_REV_EXP_2), EC 5.4.2.11, 5.4.2.12
   3-Phosphoglycerate + 0.016358 prot_G00216 -> 2-Phosphoglycerate  (chloroplast)
   Genes: ATAre_1_1G68960
   Rhea 15901, 15902; KEGG R01518; MetaNetX MNXR102547

27. D-phosphoglycerate 2,3-phosphomutase (R01518_EXP_2), EC 5.4.2.11, 5.4.2.12
   2-Phosphoglycerate + 0.00270929 prot_G00216 -> 3-Phosphoglycerate  (chloroplast)
   Genes: ATAre_1_1G68960
   Rhea 15901, 15902; KEGG R01518; MetaNetX MNXR102547

Genes: ATAre_1_1G38690, ATAre_1_3G32040, ATAre_1_5G50840, ATAre_1_1G65240, ATAre_1_2G21750, ATAre_1_5G59320, ATAre_1_2G20640, ATAre_1_1G25000, ATAre_1_1G70380, ATAre_1_2G10120, ATAre_1_2G20810, ATAre_1_4G45470, ATAre_1_1G50000, ATAre_1_3G21500, ATAre_1_1G30390, ATAre_1_1G68960